Pathway: Metabolic pathways - Serratia fonticola DSM 4576 (part 8 of 10)
KEGG pathway sfw01100
Organism: Serratia fonticola DSM 4576 (Prokaryotes > Bacteria > Enterobacteria > Serratia)
Derived from the reference map by orthology, which does not show that the pathway is active here.

## Further reactions
- D-Fructose 1-phosphate <=> D-Fructose 1,6-bisphosphate. ATP + D-Fructose 1-phosphate <=> ADP + D-Fructose 1,6-bisphosphate (R13203, EC 2.7.1.56). Catalysed by 1-phosphofructokinase: fruK (WN53_25020).
- D-Mannose <=> D-Mannose 6-phosphate. Protein N(pi)-phospho-L-histidine + D-Mannose <=> Protein histidine + D-Mannose 6-phosphate (R02630, EC 2.7.1.191). Catalysed by mannose PTS system EIIA component: WN53_04270, WN53_26240; mannose PTS system EIIAB component: WN53_23410; mannose PTS system EIIC component: WN53_04260, WN53_23415, WN53_26250; mannose PTS system EIID component: WN53_23420, WN53_26255.
- D-Fructose <=> D-Fructose 1-phosphate. Protein N(pi)-phospho-L-histidine + D-Fructose <=> Protein histidine + D-Fructose 1-phosphate (R03232, EC 2.7.1.202). Catalysed by fructose PTS system EIIBC or EIIC component: WN53_25015.
- alpha-D-Glucose <=> beta-D-Glucose (R01602, EC 5.1.3.3). Catalysed by aldose 1-epimerase: WN53_01435, galM.
- beta-D-Glucose <=> beta-D-Glucose 6-phosphate. ATP + beta-D-Glucose <=> ADP + beta-D-Glucose 6-phosphate (R01600, EC 2.7.1.2). Catalysed by glucokinase: glk.
- alpha-D-Glucose 6-phosphate <=> alpha-D-Glucose. Protein N(pi)-phospho-L-histidine + D-Glucose <=> Protein histidine + alpha-D-Glucose 6-phosphate (R02738, EC 2.7.1.199). Catalysed by sugar PTS system EIIA component: WN53_26580; glucose PTS system EIICB or EIICBA component: WN53_19260; maltose/glucose PTS system EIICB component: WN53_06685, WN53_20455; glucose PTS system EIICBA or EIICB component: WN53_25695.
- CTP <=> CMP. CTP + H2O <=> CMP + Diphosphate (R00515, EC 3.6.1.65, 3.6.1.9, 3.6.1.-). Catalysed by nucleoside triphosphate diphosphatase: mazG; nucleoside triphosphate pyrophosphatase: WN53_05145; (d)CTP diphosphatase: WN53_22310.
- CMP <=> Cytosine. CMP + H2O <=> Cytosine + D-Ribose 5-phosphate (R00510, EC 3.2.2.10). Catalysed by pyrimidine/purine-5'-nucleotide nucleosidase: WN53_01825.
- CMP <=> Cytidine. CMP + H2O <=> Cytidine + Orthophosphate (R00511, EC 3.1.3.5). Catalysed by 5'-nucleotidase: WN53_15525; 5'/3'-nucleotidase: surE; 5'-nucleotidase / UDP-sugar diphosphatase: ushA.
- Cytidine <=> Uridine. Cytidine + H2O <=> Uridine + Ammonia (R01878, EC 3.5.4.5). Catalysed by cytidine deaminase: WN53_17070.
- Uridine <=> Uracil. Uridine + H2O <=> Uracil + D-Ribose (R01080, EC 3.2.2.3). Catalysed by pyrimidine-specific ribonucleoside hydrolase: WN53_15425; non-specific riboncleoside hydrolase: WN53_06985; inosine/uridine nucleosidase: rihB.
- Uracil <=> Cytosine. Cytosine + H2O <=> Uracil + Ammonia (R00974, EC 3.5.4.1). Catalysed by cytosine/creatinine deaminase: WN53_06125.
- Uracil <=> Pseudouridine 5'-phosphate. Uracil + D-Ribose 5-phosphate <=> Pseudouridine 5'-phosphate + H2O (R01055, EC 4.2.1.70). Catalysed by pseudouridylate synthase: WN53_20690.
- Cytidine <=> Cytosine. Cytidine + H2O <=> Cytosine + D-Ribose (R02137, EC 3.2.2.8). Catalysed by pyrimidine-specific ribonucleoside hydrolase: WN53_15425; non-specific riboncleoside hydrolase: WN53_06985.
- Cytidine <=> Cytosine. Cytidine + Orthophosphate <=> Cytosine + alpha-D-Ribose 1-phosphate (R02296, EC 2.4.2.2). Catalysed by pyrimidine-nucleoside phosphorylase: deoA; purine/pyrimidine-nucleoside phosphorylase: WN53_14030.
- CMP <=> Cytidine. ATP + Cytidine <=> ADP + CMP (R00513, EC 2.7.1.48). Catalysed by uridine kinase: WN53_17115.
- CMP <=> Cytidine. UTP + Cytidine <=> UDP + CMP (R00516). Catalysed by uridine kinase: WN53_17115.
- CMP <=> Cytidine. GTP + Cytidine <=> GDP + CMP (R00517, EC 2.7.1.48). Catalysed by uridine kinase: WN53_17115.
- CMP <=> Cytidine. dATP + Cytidine <=> dADP + CMP (R01548). Catalysed by uridine kinase: WN53_17115.
- CMP <=> Cytidine. dGTP + Cytidine <=> dGDP + CMP (R02091). Catalysed by uridine kinase: WN53_17115.
- CMP <=> Cytidine. dCTP + Cytidine <=> dCDP + CMP (R02371). Catalysed by uridine kinase: WN53_17115.
- CMP <=> Cytidine. dUTP + Cytidine <=> dUDP + CMP (R02372). Catalysed by uridine kinase: WN53_17115.
- CDP <=> CMP. ATP + CMP <=> ADP + CDP (R00512, EC 2.7.4.25). Catalysed by CMP/dCMP kinase: WN53_17815.
- dCTP <=> dCMP. dCTP + H2O <=> dCMP + Diphosphate (R01668, EC 3.6.1.65). Catalysed by (d)CTP diphosphatase: WN53_22310.
- dCTP <=> dUTP. dCTP + H2O <=> dUTP + Ammonia (R02325, EC 3.5.4.13). Catalysed by dCTP deaminase: WN53_17120.
- dUDP <=> dUMP. ATP + dUMP <=> ADP + dUDP (R02098, EC 2.7.4.9). Catalysed by dTMP kinase: WN53_19245.
- dUTP <=> UTP. UTP + Formate <=> dUTP + CO2 + H2O (R11635, EC 1.1.98.6). Catalysed by ribonucleoside-triphosphate reductase (formate): WN53_10800.
- CTP <=> dCTP. CTP + Formate <=> dCTP + CO2 + H2O (R11636, EC 1.1.98.6). Catalysed by ribonucleoside-triphosphate reductase (formate): WN53_10800.
- Cadaverine <=> 5-Aminopentanal. Cadaverine + H2O + Oxygen <=> 5-Aminopentanal + Ammonia + Hydrogen peroxide (R06740, EC 1.4.3.21). Catalysed by primary-amine oxidase: tynA (WN53_13885).
- L-Serine <=> D-Serine (R00589, EC 5.1.1.10). Catalysed by amino-acid racemase: WN53_26385; amino-acid racemase: WN53_13865.
- D-Serine <=> Pyruvate. D-Serine <=> Pyruvate + Ammonia (R00221, EC 4.3.1.18). Catalysed by D-serine dehydratase: WN53_24890.
- L-Serine <=> Dehydroalanine. L-Serine <=> Dehydroalanine + H2O (R00590, EC 4.3.1.17). Catalysed by L-serine dehydratase: WN53_17435, WN53_23395.
- L-Serine <=> 5,10-Methylenetetrahydromethanopterin. L-Serine + 5,6,7,8-Tetrahydromethanopterin <=> 5,10-Methylenetetrahydromethanopterin + Glycine + H2O (R09099, EC 2.1.2.1). Catalysed by glycine hydroxymethyltransferase: WN53_00845.
- D-Glycerate <=> 2-Hydroxy-3-oxopropanoate. D-Glycerate + NAD+ <=> 2-Hydroxy-3-oxopropanoate + NADH + H+ (R01745, EC 1.1.1.60). Catalysed by 2-hydroxy-3-oxopropionate reductase: garR (WN53_12375), WN53_14645.
- D-Glycerate <=> 2-Hydroxy-3-oxopropanoate. D-Glycerate + NADP+ <=> 2-Hydroxy-3-oxopropanoate + NADPH + H+ (R01747, EC 1.1.1.60). Catalysed by 2-hydroxy-3-oxopropionate reductase: garR, WN53_14645.
- Chitin <=> N-Acetyl-D-glucosamine. Chitin + H2O <=> N-Acetyl-D-glucosamine + Chitin (R01206, EC 3.2.1.14). Catalysed by chitinase: WN53_22355.
- Chitin <=> Chitobiose. Chitin + H2O <=> Chitobiose + Chitin (R02334, EC 3.2.1.14). Catalysed by chitinase: WN53_22355.
- Chitobiose <=> N-Acetyl-D-glucosamine. Chitobiose + H2O <=> 2 N-Acetyl-D-glucosamine (R00022, EC 3.2.1.52). Catalysed by beta-N-acetylhexosaminidase: WN53_14960, WN53_19305; hexosaminidase: WN53_10840, WN53_15620.
- Uroporphyrinogen I <=> Coproporphyrinogen I. Uroporphyrinogen I <=> Coproporphyrinogen I + 4 CO2 (R04972, EC 4.1.1.37). Catalysed by uroporphyrinogen decarboxylase: hemE.
- Heme <=> Heme O. Heme + H2O + trans,trans-Farnesyl diphosphate <=> Heme O + Diphosphate (R07411, EC 2.5.1.141). Catalysed by heme o synthase: WN53_14255.
- Hydroxyproline <=> L-1-Pyrroline-3-hydroxy-5-carboxylate. Hydroxyproline + NAD+ <=> L-1-Pyrroline-3-hydroxy-5-carboxylate + NADH + H+ (R03291, EC 1.5.1.2). Catalysed by pyrroline-5-carboxylate reductase: WN53_03020.
- Hydroxyproline <=> L-1-Pyrroline-3-hydroxy-5-carboxylate. Hydroxyproline + NADP+ <=> L-1-Pyrroline-3-hydroxy-5-carboxylate + NADPH + H+ (R03293, EC 1.5.1.2). Catalysed by pyrroline-5-carboxylate reductase: WN53_03020.
- alpha-D-Ribose 1-phosphate <=> D-Ribose 5-phosphate (R01057, EC 5.4.2.2, 5.4.2.7). Catalysed by phosphoglucomutase: WN53_15650; phosphopentomutase: WN53_11605.
- UMP <=> UTP. UTP + H2O <=> UMP + Diphosphate (R00662, EC 3.6.1.9, 3.6.1.-). Catalysed by nucleoside triphosphate diphosphatase: mazG; nucleoside triphosphate pyrophosphatase: WN53_05145; UTP pyrophosphatase: WN53_04520.
- UMP <=> Uridine. UMP + H2O <=> Uridine + Orthophosphate (R00963, EC 3.1.3.5). Catalysed by 5'-nucleotidase: WN53_15525; 5'/3'-nucleotidase: surE; 5'-nucleotidase / UDP-sugar diphosphatase: ushA.
- UMP <=> Uracil. UMP + Diphosphate <=> Uracil + 5-Phospho-alpha-D-ribose 1-diphosphate (R00966, EC 2.4.2.9). Catalysed by uracil phosphoribosyltransferase: upp (WN53_00355).
- UMP <=> Uridine. UTP + Uridine <=> UDP + UMP (R00967). Catalysed by uridine kinase: WN53_17115.
- UMP <=> Uridine. GTP + Uridine <=> GDP + UMP (R00968, EC 2.7.1.48). Catalysed by uridine kinase: WN53_17115.
- UMP <=> Uridine. ITP + Uridine <=> IDP + UMP (R00970). Catalysed by uridine kinase: WN53_17115.
- UMP <=> Uridine. dGTP + Uridine <=> dGDP + UMP (R01880). Catalysed by uridine kinase: WN53_17115.
- UMP <=> Uridine. dTTP + Uridine <=> dTDP + UMP (R02097). Catalysed by uridine kinase: WN53_17115.
- UMP <=> Uridine. dCTP + Uridine <=> dCDP + UMP (R02327). Catalysed by uridine kinase: WN53_17115.
- UMP <=> Uridine. dUTP + Uridine <=> dUDP + UMP (R02332). Catalysed by uridine kinase: WN53_17115.
- UMP <=> Uracil. UMP + H2O <=> Uracil + D-Ribose 5-phosphate (R12955, EC 3.2.2.10). Catalysed by pyrimidine/purine-5'-nucleotide nucleosidase: WN53_01825.
- Riboflavin <=> FMN. FMN + H2O <=> Riboflavin + Orthophosphate (R00548, EC 3.1.3.102, 3.1.3.2). Catalysed by acid phosphatase (class A): WN53_08020; FMN hydrolase / 5-amino-6-(5-phospho-D-ribitylamino)uracil phosphatase: WN53_09345.
- Thiamin diphosphate <=> Thiamin monophosphate. Thiamin diphosphate + H2O <=> Thiamin monophosphate + Orthophosphate (R00615, EC 3.6.1.-). Catalysed by ribosome biogenesis GTPase / thiamine phosphate phosphatase: WN53_10240.
- Thiamin diphosphate <=> Thiamin triphosphate. Thiamin diphosphate + ADP <=> Thiamin triphosphate + AMP (R11319, EC 2.7.4.3). Catalysed by adenylate kinase: adk.
- Inositol 1-phosphate <=> myo-Inositol. Inositol 1-phosphate + H2O <=> myo-Inositol + Orthophosphate (R01185, EC 3.1.3.25). Catalysed by myo-inositol-1(or 4)-monophosphatase: WN53_00800.
- myo-Inositol <=> 2,4,6/3,5-Pentahydroxycyclohexanone. myo-Inositol + NAD+ <=> 2,4,6/3,5-Pentahydroxycyclohexanone + NADH + H+ (R01183, EC 1.1.1.18). Catalysed by myo-inositol 2-dehydrogenase / D-chiro-inositol 1-dehydrogenase: WN53_06440.
- 2,4,6/3,5-Pentahydroxycyclohexanone <=> 3D-3,5/4-Trihydroxycyclohexane-1,2-dione. 2,4,6/3,5-Pentahydroxycyclohexanone <=> 3D-3,5/4-Trihydroxycyclohexane-1,2-dione + H2O (R02782, EC 4.2.1.44). Catalysed by inosose dehydratase: WN53_06430.
- 3D-3,5/4-Trihydroxycyclohexane-1,2-dione <=> 5-Deoxy-D-glucuronate. 3D-3,5/4-Trihydroxycyclohexane-1,2-dione + H2O <=> 5-Deoxy-D-glucuronate (R08603, EC 3.7.1.22). Catalysed by 3D-(3,5/4)-trihydroxycyclohexane-1,2-dione acylhydrolase (decyclizing): WN53_06445.
- 5-Deoxy-D-glucuronate <=> 2-Deoxy-5-keto-D-gluconic acid (R08503, EC 5.3.1.30). Catalysed by 5-deoxy-glucuronate isomerase: WN53_06460.
- Menaquinone <=> Menaquinol. Menaquinone + H+ + NADH <=> Menaquinol + NAD+ (R02964, EC 1.6.5.2). Catalysed by NAD(P)H dehydrogenase (quinone): WN53_10060, WN53_21875.
- 2-Polyprenyl-6-methoxyphenol <=> 2-Polyprenyl-6-methoxy-1,4-benzoquinone. 2-Polyprenyl-6-methoxyphenol + Oxygen <=> 2-Polyprenyl-6-methoxy-1,4-benzoquinone + H2O (R08773, EC 1.14.13.-). Catalysed by 2-octaprenyl-6-methoxyphenol hydroxylase: WN53_02395.
- 2-Polyprenyl-6-methoxy-1,4-benzoquinone <=> 2-Polyprenyl-3-methyl-6-methoxy-1,4-benzoquinone. 2-Polyprenyl-6-methoxy-1,4-benzoquinone + S-Adenosyl-L-methionine <=> 2-Polyprenyl-3-methyl-6-methoxy-1,4-benzoquinone + S-Adenosyl-L-homocysteine (R08774). Catalysed by demethylmenaquinone methyltransferase / 2-methoxy-6-polyprenyl-1,4-benzoquinol methylase: ubiE.
- 2-Polyprenyl-3-methyl-6-methoxy-1,4-benzoquinone <=> 2-Polyprenyl-3-methyl-5-hydroxy-6-methoxy-1,4-benzoquinone. 2-Polyprenyl-3-methyl-6-methoxy-1,4-benzoquinone + Reduced acceptor + Oxygen <=> 2-Polyprenyl-3-methyl-5-hydroxy-6-methoxy-1,4-benzoquinone + Acceptor + H2O (R08775, EC 1.14.13.-). Catalysed by 3-demethoxyubiquinol 3-hydroxylase: ubiF.
- Links Ubiquinol and Ubiquinone. 2 Ubiquinol + Oxygen + 4 H+ <=> 2 Ubiquinone + 2 H2O + 4 H+ (R11325, EC 7.1.1.7). Catalysed by cytochrome bd ubiquinol oxidase subunit I: WN53_15800, WN53_23615; cytochrome bd ubiquinol oxidase subunit II: WN53_15805, WN53_23620.
- Links Ubiquinol and Ubiquinone. 2 Ubiquinol + Oxygen + 8 H+ <=> 2 Ubiquinone + 2 H2O + 8 H+ (R11335, EC 7.1.1.3). Catalysed by cytochrome o ubiquinol oxidase subunit II: WN53_14275; cytochrome o ubiquinol oxidase subunit I: WN53_14270.
- L-Homocysteine <=> L-Methionine. S-Methyl-L-methionine + L-Homocysteine <=> 2 L-Methionine (R11063, EC 2.1.1.10). Catalysed by homocysteine S-methyltransferase: WN53_00025.
- meso-2,6-Diaminoheptanedioate <=> UDP-N-acetylmuramoyl-L-alanyl-gamma-D-glutamyl-meso-2,6-diaminopimelate. ATP + UDP-N-acetylmuramoyl-L-alanyl-D-glutamate + meso-2,6-Diaminoheptanedioate <=> ADP + Orthophosphate + UDP-N-acetylmuramoyl-L-alanyl-gamma-D-glutamyl-meso-2,6-diaminopimelate (R02788, EC 6.3.2.13). Catalysed by UDP-N-acetylmuramoyl-L-alanyl-D-glutamate--2,6-diaminopimelate ligase: murE (WN53_12035).
- UDP-N-acetylmuramoyl-L-alanyl-gamma-D-glutamyl-meso-2,6-diaminopimelate <=> UDP-N-acetylmuramoyl-L-alanyl-D-glutamyl-6-carboxy-L-lysyl-D-alanyl-D-alanine. ATP + UDP-N-acetylmuramoyl-L-alanyl-gamma-D-glutamyl-meso-2,6-diaminopimelate + D-Alanyl-D-alanine <=> ADP + Orthophosphate + UDP-N-acetylmuramoyl-L-alanyl-D-glutamyl-6-carboxy-L-lysyl-D-alanyl-D-alanine (R04617, EC 6.3.2.10). Catalysed by UDP-N-acetylmuramoyl-tripeptide--D-alanyl-D-alanine ligase: murF (WN53_12040).
- UDP-N-acetylmuramoyl-L-alanyl-D-glutamyl-6-carboxy-L-lysyl-D-alanyl-D-alanine <=> Undecaprenyl-diphospho-N-acetylmuramoyl-L-alanyl-D-glutamyl-meso-2,6-diaminopimeloyl-D-alanyl-D-alanine. UDP-N-acetylmuramoyl-L-alanyl-D-glutamyl-6-carboxy-L-lysyl-D-alanyl-D-alanine + di-trans,poly-cis-Undecaprenyl phosphate <=> UMP + Undecaprenyl-diphospho-N-acetylmuramoyl-L-alanyl-D-glutamyl-meso-2,6-diaminopimeloyl-D-alanyl-D-alanine (R05630, EC 2.7.8.13). Catalysed by phospho-N-acetylmuramoyl-pentapeptide-transferase: mraY (WN53_12045).
- Undecaprenyl-diphospho-N-acetylmuramoyl-L-alanyl-D-glutamyl-meso-2,6-diaminopimeloyl-D-alanyl-D-alanine <=> Undecaprenyl-diphospho-N-acetylmuramoyl-(N-acetylglucosamine)-L-alanyl-D-glutamyl-meso-2,6-diaminopimeloyl-D-alanyl-D-alanine. Undecaprenyl-diphospho-N-acetylmuramoyl-L-alanyl-D-glutamyl-meso-2,6-diaminopimeloyl-D-alanyl-D-alanine + UDP-N-acetyl-alpha-D-glucosamine <=> Undecaprenyl-diphospho-N-acetylmuramoyl-(N-acetylglucosamine)-L-alanyl-D-glutamyl-meso-2,6-diaminopimeloyl-D-alanyl-D-alanine + UDP (R05032, EC 2.4.1.227). Catalysed by UDP-N-acetylglucosamine--N-acetylmuramyl-(pentapeptide) pyrophosphoryl-undecaprenol N-acetylglucosamine transferase: murG (WN53_12060).
- UDP-glucose <=> D-Glucose 1-phosphate. UDP-glucose + H2O <=> UMP + D-Glucose 1-phosphate (R00287, EC 3.6.1.9). Catalysed by nucleoside triphosphate diphosphatase: mazG.
- Sucrose <=> D-Glucose + D-Fructose. Sucrose + H2O <=> D-Fructose + D-Glucose (R00801, EC 3.2.1.20, 3.2.1.26). Catalysed by alpha-glucosidase: WN53_00675, WN53_14100; beta-fructofuranosidase: WN53_16720.
- alpha,alpha'-Trehalose 6-phosphate <=> D-Glucose. H2O + alpha,alpha'-Trehalose 6-phosphate <=> D-Glucose + D-Glucose 6-phosphate (R00837, EC 3.2.1.122, 3.2.1.93). Catalysed by trehalose-6-phosphate hydrolase: WN53_10820, WN53_24345; maltose-6'-phosphate glucosidase: WN53_24770.
- UDP-glucose <=> Cellulose. UDP-glucose + Cellulose <=> UDP + Cellulose (R02889, EC 2.4.1.12). Catalysed by cellulose synthase (UDP-forming): bcsA (WN53_09135), WN53_16650.
- Cellobiose <=> D-Glucose. Cellobiose + H2O <=> 2 D-Glucose (R00306, EC 3.2.1.21). Catalysed by beta-glucosidase: WN53_10815, WN53_16280, WN53_21155.
- Cellodextrin <=> Cellobiose. Cellodextrin + (n-2) H2O <=> (n-2) D-Glucose + Cellobiose (R02887, EC 3.2.1.21). Catalysed by beta-glucosidase: WN53_10815, WN53_16280, WN53_21155.
- beta-D-Glucoside <=> D-Glucose. beta-D-Glucoside + H2O <=> D-Glucose + ROH (R03527, EC 3.2.1.21). Catalysed by beta-glucosidase: WN53_10815, WN53_16280, WN53_21155.
- D-Glucarate <=> 5-Dehydro-4-deoxy-D-glucarate. D-Glucarate <=> 5-Dehydro-4-deoxy-D-glucarate + H2O (R02752, EC 4.2.1.40). Catalysed by glucarate dehydratase: gudD (WN53_12365).
- 5-Dehydro-4-deoxy-D-glucarate <=> 2-Hydroxy-3-oxopropanoate. 5-Dehydro-4-deoxy-D-glucarate <=> Pyruvate + 2-Hydroxy-3-oxopropanoate (R02754, EC 4.1.2.20). Catalysed by 2-dehydro-3-deoxyglucarate aldolase: WN53_12370.
- D-Glucarate <=> 2-Dehydro-3-deoxy-D-glucarate. D-Glucarate <=> 2-Dehydro-3-deoxy-D-glucarate + H2O (R08056, EC 4.2.1.40). Catalysed by glucarate dehydratase: gudD.
- L-Gulonate <=> D-Fructuronate. L-Gulonate + NAD+ <=> D-Fructuronate + NADH + H+ (R10848, EC 1.1.1.380). Catalysed by L-gulonate 5-dehydrogenase: WN53_00495.
- 3-Dehydro-L-gulonate <=> (4R,5S)-4,5,6-Trihydroxy-2,3-dioxohexanoate. 3-Dehydro-L-gulonate + NAD+ <=> (4R,5S)-4,5,6-Trihydroxy-2,3-dioxohexanoate + NADH + H+ (R02637, EC 1.1.1.130). Catalysed by 3-dehydro-L-gulonate 2-dehydrogenase: WN53_21580.
- 3-Dehydro-L-gulonate <=> (4R,5S)-4,5,6-Trihydroxy-2,3-dioxohexanoate. 3-Dehydro-L-gulonate + NADP+ <=> (4R,5S)-4,5,6-Trihydroxy-2,3-dioxohexanoate + NADPH + H+ (R02639, EC 1.1.1.130). Catalysed by 3-dehydro-L-gulonate 2-dehydrogenase: WN53_21580.
- 3-Dehydro-L-gulonate <=> 3-Dehydro-L-gulonate 6-phosphate. 3-Dehydro-L-gulonate + ATP <=> 3-Dehydro-L-gulonate 6-phosphate + ADP (R07127, EC 2.7.1.53). Catalysed by L-xylulokinase: WN53_17145, WN53_21600.
- L-Xylulose <=> L-Xylulose 5-phosphate. ATP + L-Xylulose <=> ADP + L-Xylulose 5-phosphate (R01901, EC 2.7.1.53). Catalysed by L-xylulokinase: WN53_17145, WN53_21600.
- L-Xylulose <=> L-Xylulose 1-phosphate. ATP + L-Xylulose <=> ADP + L-Xylulose 1-phosphate (R01902, EC 2.7.1.5). Catalysed by rhamnulokinase: WN53_07155.
- L-Xylulose 1-phosphate <=> Glycolaldehyde. L-Xylulose 1-phosphate <=> Glycerone phosphate + Glycolaldehyde (R01785, EC 4.1.2.19). Catalysed by rhamnulose-1-phosphate aldolase: WN53_07165.
- L-Arabinose <=> L-Ribulose (R01761, EC 5.3.1.4). Catalysed by L-arabinose isomerase: WN53_20400.
- O-Succinyl-L-homoserine <=> 2-Oxobutanoate. O-Succinyl-L-homoserine + H2O <=> 2-Oxobutanoate + Succinate + Ammonia (R00999, EC 2.5.1.48). Catalysed by cystathionine gamma-synthase: WN53_07000.
- O-Succinyl-L-homoserine <=> L-Homocysteine. O-Succinyl-L-homoserine + Hydrogen sulfide <=> L-Homocysteine + Succinate (R01288, EC 2.5.1.48). Catalysed by cystathionine gamma-synthase: WN53_07000.
- Indolepyruvate <=> Indole-3-acetaldehyde. Indolepyruvate <=> Indole-3-acetaldehyde + CO2 (R01974, EC 4.1.1.74). Catalysed by indolepyruvate decarboxylase: WN53_26400.
- (Indol-3-yl)acetamide <=> Indole-3-acetate. (Indol-3-yl)acetamide + H2O <=> Indole-3-acetate + Ammonia (R03096, EC 3.5.1.4). Catalysed by amidase: WN53_04985.
- Phenylacetyl-CoA <=> Phenylacetic acid. Phenylacetyl-CoA + H2O <=> Phenylacetic acid + CoA (R09840, EC 3.1.2.-). Catalysed by acyl-CoA thioesterase: WN53_24245.
- 3,4-Dihydroxyphenylacetaldehyde <=> 3,4-Dihydroxyphenylacetate. 3,4-Dihydroxyphenylacetaldehyde + NAD+ + H2O <=> 3,4-Dihydroxyphenylacetate + NADH + H+ (R03300, EC 1.2.1.39). Catalysed by phenylacetaldehyde dehydrogenase: WN53_04845, WN53_13890.
- Formylanthranilate <=> Anthranilate. Formylanthranilate + H2O <=> Formate + Anthranilate (R00988, EC 3.5.1.9). Catalysed by arylformamidase: WN53_20495, WN53_24285.
- 3-Hydroxyanthranilate <=> Cinnavalininate. 2 3-Hydroxyanthranilate + 4 Oxygen <=> Cinnavalininate + 2 Superoxide + 2 Hydrogen peroxide + 2 H+ (R02670, EC 1.11.1.6). Catalysed by catalase: WN53_25515.
- Nicotinate D-ribonucleotide <=> Nicotinate. Nicotinate D-ribonucleotide + Diphosphate + ADP + Orthophosphate <=> Nicotinate + 5-Phospho-alpha-D-ribose 1-diphosphate + ATP + H2O + H+ (R01724, EC 6.3.4.21). Catalysed by nicotinate phosphoribosyltransferase: WN53_17935.
- Nicotinate <=> Nicotinamide. Nicotinamide + H2O <=> Nicotinate + Ammonia (R01268, EC 3.5.1.19). Catalysed by nicotinamidase/pyrazinamidase: WN53_22350.
- Nicotinate D-ribonucleotide <=> Deamino-NAD+. Deamino-NAD+ + H2O <=> AMP + Nicotinate D-ribonucleotide (R03004, EC 3.6.1.22, 3.6.1.9). Catalysed by NAD+ diphosphatase: nudC (WN53_09960); nucleoside triphosphate diphosphatase: mazG.
- Nicotinate D-ribonucleotide <=> Nicotinate D-ribonucleoside. Nicotinate D-ribonucleotide + H2O <=> Nicotinate D-ribonucleoside + Orthophosphate (R03346, EC 3.1.3.5). Catalysed by 5'-nucleotidase: WN53_15525; 5'/3'-nucleotidase: surE; 5'-nucleotidase / UDP-sugar diphosphatase: ushA.
- Nicotinate D-ribonucleoside <=> Nicotinate. Nicotinate D-ribonucleoside + Orthophosphate <=> Nicotinate + alpha-D-Ribose 1-phosphate + H+ (R02295, EC 2.4.2.1). Catalysed by purine-nucleoside phosphorylase: WN53_04135; purine-nucleoside phosphorylase: deoD.
- NAD+ <=> NADP+. ATP + NAD+ <=> ADP + NADP+ (R00104, EC 2.7.1.23). Catalysed by NAD+ kinase: ppnK (WN53_01075).
- NAD+ <=> NADP+. NADPH + NAD+ <=> NADP+ + NADH (R00112, EC 1.6.1.1). Catalysed by NAD(P) transhydrogenase: WN53_06905.
- NAD+ <=> Nicotinamide. NAD+ + Histone N6-acetyl-L-lysine + H2O <=> Nicotinamide + Histone-L-lysine + O-Acetyl-ADP-ribose + H+ (R10633, EC 2.3.1.286). Catalysed by NAD-dependent protein deacetylase/lipoamidase: WN53_19355.
- NAD+ <=> Nicotinamide. NAD+ + Protein N6-acetyl-L-lysine + H2O <=> Nicotinamide + Protein lysine + O-Acetyl-ADP-ribose + H+ (R10634, EC 2.3.1.286). Catalysed by NAD-dependent protein deacetylase/lipoamidase: WN53_19355.
- NAD+ <=> NADP+. NADPH + NAD+ + H+ <=> NADP+ + NADH + H+ (R13176, EC 7.1.1.1). Catalysed by proton-translocating NAD(P)+ transhydrogenase subunit alpha: pntA (WN53_21625); proton-translocating NAD(P)+ transhydrogenase subunit beta: pntB (WN53_21620).
- dGDP <=> dGTP. dGTP + Pyruvate <=> dGDP + Phosphoenolpyruvate (R01858, EC 2.7.1.40). Catalysed by pyruvate kinase: WN53_20120, WN53_22620.
- dGDP <=> dGMP. ATP + dGMP <=> ADP + dGDP (R02090, EC 2.7.4.8). Catalysed by guanylate kinase: WN53_07460.
- dCDP <=> dCMP. ATP + dCMP <=> ADP + dCDP (R01665, EC 2.7.4.25). Catalysed by CMP/dCMP kinase: WN53_17815.
- L-Galactonate <=> D-Tagaturonate. L-Galactonate + NAD+ <=> D-Tagaturonate + NADH + H+ (R12146, EC 1.1.1.414). Catalysed by L-galactonate 5-dehydrogenase: WN53_16450.
- L-Alanine <=> D-Alanine (R00401, EC 5.1.1.1). Catalysed by alanine racemase: alr (WN53_05395), WN53_22455.
- Formate <=> CO2. Formate + NAD+ <=> H+ + CO2 + NADH (R00519, EC 1.17.1.9). Catalysed by formate dehydrogenase major subunit: WN53_08220, WN53_08225; formate dehydrogenase iron-sulfur subunit: WN53_08230; formate dehydrogenase subunit gamma: WN53_08235.
- L-Citrulline <=> L-Arginine. L-Arginine + H2O <=> L-Citrulline + Ammonia (R00552, EC 3.5.3.6). Catalysed by arginine deiminase: WN53_21180, WN53_24380.
- 4-Guanidinobutanamide <=> 4-Guanidinobutanoate. 4-Guanidinobutanamide + H2O <=> 4-Guanidinobutanoate + Ammonia (R03180, EC 3.5.1.4). Catalysed by amidase: WN53_04985.
- L-Arginine <=> D-Arginine (R00567, EC 5.1.1.10). Catalysed by amino-acid racemase: WN53_26385; amino-acid racemase: WN53_13865.
- Indole <=> L-Tryptophan. L-Serine + Indole <=> L-Tryptophan + H2O (R00674, EC 4.2.1.20). Catalysed by tryptophan synthase alpha chain: WN53_22130; tryptophan synthase beta chain: WN53_22125.
- 3-Dehydroshikimate <=> Shikimate. Shikimate + PQQ <=> 3-Dehydroshikimate + PQQH2 (R02415, EC 1.1.5.8). Catalysed by quinate dehydrogenase (quinone): WN53_17385.
- 3-Dehydroshikimate <=> Shikimate. Shikimate + NAD+ <=> 3-Dehydroshikimate + NADH + H+ (R06847, EC 1.1.1.282). Catalysed by quinate/shikimate dehydrogenase: WN53_13740.
- Pyridoxal phosphate <=> Pyridoxamine phosphate. Pyridoxamine phosphate + H2O + Oxygen <=> Pyridoxal phosphate + Ammonia + Hydrogen peroxide (R00277, EC 1.4.3.5). Catalysed by pyridoxamine 5'-phosphate oxidase: WN53_20280.
- Pyridoxamine phosphate <=> Pyridoxamine. ATP + Pyridoxamine <=> ADP + Pyridoxamine phosphate (R02493, EC 2.7.1.35). Catalysed by pyridoxine kinase: WN53_21440.
- D-Gluconic acid <=> D-Glucono-1,5-lactone. D-Glucono-1,5-lactone + H2O <=> D-Gluconic acid (R01519, EC 3.1.1.17). Catalysed by gluconolactonase: WN53_21575.
- D-Gluconic acid <=> 6-Phospho-D-gluconate. ATP + D-Gluconic acid <=> ADP + 6-Phospho-D-gluconate (R01737, EC 2.7.1.12). Catalysed by gluconokinase: gntK (WN53_05565), idnK (WN53_06410).
- 2-Dehydro-3-deoxy-D-gluconate <=> (4S)-4,6-Dihydroxy-2,5-dioxohexanoate. 2-Dehydro-3-deoxy-D-gluconate + NAD+ <=> (4S)-4,6-Dihydroxy-2,5-dioxohexanoate + NADH + H+ (R01542, EC 1.1.1.127). Catalysed by 2-dehydro-3-deoxy-D-gluconate 5-dehydrogenase: WN53_19805, WN53_25780.
- O-Phospho-L-serine <=> L-Cysteine. O-Phospho-L-serine + Hydrogen sulfide <=> L-Cysteine + Orthophosphate (R07274, EC 2.5.1.47). Catalysed by cysteine synthase: WN53_14350, WN53_26565.
- Thiamine <=> Thiamin monophosphate. ATP + Thiamine <=> ADP + Thiamin monophosphate (R02134, EC 2.7.1.89). Catalysed by thiamine kinase: WN53_19300.
- Thymine <=> Thymidine. Thymidine + Orthophosphate <=> Thymine + 2-Deoxy-D-ribose 1-phosphate (R01570, EC 2.4.2.2, 2.4.2.4). Catalysed by pyrimidine-nucleoside phosphorylase: deoA; thymidine phosphorylase: WN53_11600; purine/pyrimidine-nucleoside phosphorylase: WN53_14030.
- Thymidine <=> dTMP. ATP + Thymidine <=> ADP + dTMP (R01567, EC 2.7.1.21). Catalysed by thymidine kinase: WN53_22250.
- dTTP <=> dTMP. dTTP + H2O <=> dTMP + Diphosphate (R11323, EC 3.6.1.9, 3.6.1.-). Catalysed by nucleoside triphosphate diphosphatase: mazG; nucleoside triphosphate pyrophosphatase: WN53_05145.
- dTMP <=> Thymine. dTMP + H2O <=> Thymine + 2-Deoxy-D-ribose 1-phosphate (R12956, EC 3.2.2.10). Catalysed by pyrimidine/purine-5'-nucleotide nucleosidase: WN53_01825.
- Thymidine <=> dTMP. dTMP + H2O <=> Thymidine + Orthophosphate (R01569, EC 3.1.3.5, 3.1.3.89). Catalysed by 5'-nucleotidase: WN53_15525; 5'/3'-nucleotidase: surE; 5'-deoxynucleotidase: WN53_25655; 5'-nucleotidase / UDP-sugar diphosphatase: ushA.
- 7,8-Diaminononanoate <=> 8-Amino-7-(carboxyamino)nonanoate. 7,8-Diaminononanoate + CO2 <=> 8-Amino-7-(carboxyamino)nonanoate (R12933, EC 6.3.3.3). Catalysed by dethiobiotin synthetase: bioD, WN53_20600.
- 3-Hydroxypimeloyl-CoA <=> 3-Oxopimeloyl-CoA. 3-Hydroxypimeloyl-CoA + NAD+ <=> 3-Oxopimeloyl-CoA + NADH + H+ (R05305, EC 1.1.1.35). Catalysed by 3-hydroxyacyl-CoA dehydrogenase / enoyl-CoA hydratase / 3-hydroxybutyryl-CoA epimerase: fadJ; 3-hydroxyacyl-CoA dehydrogenase / enoyl-CoA hydratase / 3-hydroxybutyryl-CoA epimerase / enoyl-CoA isomerase: fadB.
- 3-Oxopimeloyl-CoA <=> Glutaryl-CoA. 3-Oxopimeloyl-CoA + CoA <=> Glutaryl-CoA + Acetyl-CoA (R05586, EC 2.3.1.16). Catalysed by acetyl-CoA acyltransferase: fadA, WN53_26155.
- Biotin <=> Biotinyl-5'-AMP. ATP + Biotin <=> Diphosphate + Biotinyl-5'-AMP (R01074, EC 6.3.4.15). Catalysed by BirA family transcriptional regulator, biotin operon repressor / biotin---[acetyl-CoA-carboxylase] ligase: WN53_09830.
- Biotinyl-5'-AMP <=> Holo-[carboxylase]. Biotinyl-5'-AMP + Apo-[carboxylase] <=> AMP + Holo-[carboxylase] (R05145, EC 6.3.4.15). Catalysed by BirA family transcriptional regulator, biotin operon repressor / biotin---[acetyl-CoA-carboxylase] ligase: WN53_09830.
- Allantoate <=> (S)-Ureidoglycine. Allantoate + H2O <=> (S)-Ureidoglycine + Ammonia + CO2 (R02423, EC 3.5.3.9). Catalysed by allantoate deiminase: WN53_11320, WN53_13500, WN53_14685.
- (S)-Ureidoglycine <=> (S)-Ureidoglycolate. (S)-Ureidoglycine + H2O <=> (S)-Ureidoglycolate + Ammonia (R05554, EC 3.5.3.26). Catalysed by (S)-ureidoglycine aminohydrolase: WN53_14675.
- (S)-Ureidoglycolate <=> Urea. (S)-Ureidoglycolate <=> Glyoxylate + Urea (R00776, EC 4.3.2.3). Catalysed by ureidoglycolate lyase: WN53_14625.
- HCO3- <=> CO2. HCO3- + H+ <=> CO2 + H2O (R10092, EC 4.2.1.1). Catalysed by carbonic anhydrase: WN53_02775, WN53_11220, WN53_13070, WN53_16945, WN53_17770; carbonic anhydrase: WN53_05260.
- (S)-Ureidoglycolate <=> Oxalureate. (S)-Ureidoglycolate + NAD+ <=> Oxalureate + NADH + H+ (R02935, EC 1.1.1.350). Catalysed by ureidoglycolate dehydrogenase (NAD+): WN53_14690.
- (S)-Ureidoglycolate <=> Oxalureate. (S)-Ureidoglycolate + NADP+ <=> Oxalureate + NADPH + H+ (R02936, EC 1.1.1.154). Catalysed by ureidoglycolate dehydrogenase (NAD+): WN53_14690.
- (S)-Ureidoglycine <=> Glycine. (S)-Ureidoglycine + Glyoxylate <=> Glycine + Oxalureate (R10908, EC 2.6.1.112). Catalysed by (S)-ureidoglycine---glyoxylate transaminase: WN53_13495.
- Starch <=> Dextrin. Starch <=> Dextrin + Maltose (R02112, EC 3.2.1.1). Catalysed by alpha-amylase: malS (WN53_08055), WN53_16395.
- Maltodextrin <=> Maltose. Maltodextrin + H2O <=> Maltose (R11262, EC 3.2.1.1). Catalysed by alpha-amylase: malS, WN53_16395.
- Maltose <=> D-Glucose. Maltose + H2O <=> 2 D-Glucose (R00028, EC 3.2.1.20). Catalysed by alpha-glucosidase: WN53_00675, WN53_14100.
- Maltose <=> D-Glucose. Amylose + n D-Glucose <=> n Maltose (R05196, EC 2.4.1.25). Catalysed by 4-alpha-glucanotransferase: malQ.
- Tetrahydrobiopterin <=> 7,8-Dihydrobiopterin. Tetrahydrobiopterin + NADP+ <=> 7,8-Dihydrobiopterin + NADPH + H+ (R11765, EC 1.5.1.3). Catalysed by dihydrofolate reductase: folA.
- O-Acetyl-L-serine <=> S-Sulfo-L-cysteine. O-Acetyl-L-serine + Thiosulfate <=> S-Sulfo-L-cysteine + Acetate (R03132, EC 2.5.1.144). Catalysed by S-sulfo-L-cysteine synthase (O-acetyl-L-serine-dependent): cysM (WN53_26615).
